KBase model GCF_001028625.1: Glycolysis / Gluconeogenesis
Organism: Pelagerythrobacter marensis
17 reactions and 20 genes.
The model file names no subsystems; reactions are grouped by the subsystem or pathway that their identifiers have in BiGG, VMH, KEGG or MetaCyc, so a group may be only a fragment of its pathway.

- ATP + Oxaloacetate => ADP + CO2 + Phosphoenolpyruvate in the cytosol. ATP:oxaloacetate carboxy-lyase (transphosphorylating;phosphoenolpyruvate-forming) (EC 4.1.1.49), encoded by AM2010_RS06160.
- ATP + Pyruvate <=> ADP + Phosphoenolpyruvate + H+ in the cytosol. ATP:pyruvate 2-O-phosphotransferase (EC 2.7.1.40), encoded by AM2010_RS09980.
- 2-Phospho-D-glycerate <=> H2O + Phosphoenolpyruvate in the cytosol. 2-phospho-D-glycerate hydro-lyase (phosphoenolpyruvate-forming) (EC 4.2.1.11), encoded by AM2010_RS04245.
- NAD + Phosphate + Glyceraldehyde3-phosphate <=> NADH + H+ + 1,3-Bisphospho-D-glycerate in the cytosol. D-Glyceraldehyde-3-phosphate:NAD+ oxidoreductase(phosphorylating) (EC 1.2.1.12, 1.2.1.59), encoded by AM2010_RS05310.
- ATP + 3-Phosphoglycerate <=> ADP + 1,3-Bisphospho-D-glycerate in the cytosol. ATP:3-phospho-D-glycerate 1-phosphotransferase (EC 2.7.2.3), encoded by AM2010_RS05305.
- NAD + L-Lactate <=> NADH + Pyruvate + H+ in the cytosol. (S)-Lactate:NAD+ oxidoreductase (EC 1.1.1.27), encoded by AM2010_RS02825.
- Pyruvate + TPP + H+ => CO2 + 2-Hydroxyethyl-ThPP in the cytosol. pyruvate:thiamin diphosphate acetaldehydetransferase (decarboxylating) (EC 1.2.4.1, 2.2.1.6, 4.1.1.1), encoded by (AM2010_RS04060 and AM2010_RS04055) or (AM2010_RS04965 and AM2010_RS04970 and AM2010_RS08385).
- Lipoamide + 2-Hydroxyethyl-ThPP <=> TPP + S-Acetyldihydrolipoamide in the cytosol. 2-(alpha-Hydroxyethyl)thiamine diphosphate:lipoamide (EC 1.2.4.1), encoded by AM2010_RS04965 and AM2010_RS04970 and AM2010_RS08385.
- Acetyl-CoA + Dihydrolipoamide <=> CoA + S-Acetyldihydrolipoamide in the cytosol. acetyl-CoA:enzyme N6-(dihydrolipoyl)lysine S-acetyltransferase (EC 2.3.1.12), encoded by AM2010_RS04655.
- Glyceraldehyde3-phosphate <=> Glycerone-phosphate in the cytosol. D-glyceraldehyde-3-phosphate aldose-ketose-isomerase (EC 5.3.1.1), encoded by AM2010_RS05785.
- ATP + beta-D-Glucose <=> ADP + H+ + beta-D-Glucose 6-phosphate in the cytosol. ATP:beta-D-glucose 6-phosphotransferase (EC 2.7.1.1, 2.7.1.2), encoded by AM2010_RS01290.
- beta-D-Glucose 6-phosphate <=> D-fructose-6-phosphate in the cytosol. beta-D-Glucose 6-phosphate ketol-isomerase (EC 5.3.1.9), encoded by AM2010_RS05125.
- D-glucose-6-phosphate <=> beta-D-Glucose 6-phosphate in the cytosol. alpha-D-Glucose 6-phosphate ketol-isomerase (EC 5.1.3.15, 5.3.1.9), encoded by AM2010_RS05125.
- 2-Phospho-D-glycerate <=> 3-Phosphoglycerate in the cytosol. 2-Phospho-D-glycerate 2,3-phosphomutase (EC 5.4.2.1, 5.4.2.11, 5.4.2.12), encoded by AM2010_RS10810.
- NAD + Ethanol <=> NADH + H+ + Acetaldehyde in the cytosol. Ethanol:NAD+ oxidoreductase (EC 1.1.1.1, 1.1.1.71), encoded by AM2010_RS00955 and AM2010_RS04750.
- H2O + NAD + Acetaldehyde => NADH + Acetate + 2 H+ in the cytosol. Acetaldehyde:NAD+ oxidoreductase (EC 1.2.1.3, 1.2.1.5), encoded by AM2010_RS09870.
- ATP + CoA + Acetate <=> PPi + AMP + Acetyl-CoA + H+ in the cytosol. Acetate:CoA ligase (AMP-forming) (EC 6.2.1.1), encoded by AM2010_RS04340.

Genes: AM2010_RS06160, AM2010_RS04965, AM2010_RS04970, AM2010_RS08385, AM2010_RS09980, AM2010_RS05310, AM2010_RS09870, AM2010_RS05125, AM2010_RS02825, AM2010_RS05785, AM2010_RS04655, AM2010_RS01290, AM2010_RS05305, AM2010_RS10810, AM2010_RS00955, AM2010_RS04750, AM2010_RS04060, AM2010_RS04055, AM2010_RS04245, AM2010_RS04340